AGORA2 Prevotella amnii DSM 23384 JCM 14753: Glutamate metabolism
Organism: Prevotella amnii DSM 23384 JCM 14753
5 reactions and 7 genes.
Reactions are grouped by the subsystem they have in other AGORA2 strains.

reaction | equation | compartment | EC | gene rule | PMID
glutamate racemase | D-Glutamate <-> L-glutamate | cytoplasm | 5.1.1.3 | F596_RS0106600 | -
Glutamine Synthetase | ATP + L-glutamate + Ammonium -> ADP + L-glutamine + H+ + phosphate | cytoplasm | 6.3.1.2 | F596_RS0107540 or F596_RS0106415 | -
glutaminase | L-glutamine + H2O -> L-glutamate + Ammonium | cytoplasm | 1.4.1.13, 1.4.7.1, 3.5.1.2, 3.5.1.38, 4.3.3.6, 6.3.4.2, 6.3.5.2, 6.3.5.4, 6.3.5.5 | F596_RS0101045 | -
glutamate dehydrogenase (NADP) | L-glutamate + H2O + NADP+ <-> 2-Oxoglutarate + H+ + NADPH + Ammonium | cytoplasm | 1.4.1.4 | F596_RS0102895 | -
L-Glutamate:NADP+ oxidoreductase (transaminating) | 2 L-glutamate + NADP+ <-> 2-Oxoglutarate + L-glutamine + H+ + NADPH | cytoplasm | 1.4.1.13 | F596_RS0106085 and F596_RS0107530 | -

Genes: F596_RS0107540, F596_RS0106415, F596_RS0102895, F596_RS0101045, F596_RS0106085, F596_RS0107530, F596_RS0106600